AGORA2 Escherichia coli 2 3916: genome-scale metabolic model of Escherichia coli 2 3916 (version 2.01)
AGORA2 reconstructs the metabolism of human-associated microbes: drafts from KBase/ModelSEED refined with the DEMETER pipeline (Heinken et al. 2023, PMID 36658342).

The model has 3602 reactions, 3128 metabolites and 1377 genes. Metabolites by compartment: cytosol 1998, extracellular space 565, periplasm 565.

Subsystems (reactions, genes):
- Transport, periplasmatic: 1161, 0
- Exchange/demand reaction: 587, 119
- Glycerophospholipid metabolism: 203, 70
- Drug metabolism: 184, 3
- Fatty acid synthesis: 132, 13
- Nucleotide interconversion: 87, 77
- Arginine and proline metabolism: 44, 65
- Cell wall biosynthesis: 40, 40
- Reactions with no subsystem: 40, 18
- Glycolysis/gluconeogenesis: 38, 62
- Xenobiotics metabolism: 36, 39
- Phenylalanine metabolism: 34, 38
- Pyruvate metabolism: 33, 63
- Valine, leucine, and isoleucine metabolism: 31, 36
- Lipopolysaccharide biosynthesis: 30, 31
- Methionine and cysteine metabolism: 29, 35
- Folate metabolism: 29, 32
- Pentose and glucuronate interconversions: 28, 45
- Pentose phosphate pathway: 28, 39
- Ubiquinone and other terpenoid-quinone biosynthesis: 27, 17
- Fructose and mannose metabolism: 27, 49
- Starch and sucrose metabolism: 26, 32
- Citric acid cycle: 24, 36
- Pyrimidine synthesis: 23, 22
- Vitamin B12 metabolism: 22, 15
- Flavonoid, isoflavonoid, and polyphenol metabolism: 22, 18
- Glyoxylate and dicarboxylate metabolism: 21, 42
- Glycine, serine, alanine, and threonine metabolism: 21, 35
- Fatty acid oxidation: 21, 21
- Lysine metabolism: 20, 22
- Terpenoid backbone biosynthesis: 20, 16
- Biotin metabolism: 19, 12
- NAD metabolism: 19, 26
- Tyrosine metabolism: 18, 29
- Tryptophan metabolism: 18, 27
- Peptide metabolism: 18, 10
- Propanoate metabolism: 17, 31
- Purine catabolism: 17, 24
- Pyrimidine catabolism: 16, 18
- Aminosugar metabolism: 16, 29
- Histidine metabolism: 16, 16
- Miscellaneous: 15, 28
- Thiamine metabolism: 15, 21
- Vitamin B2 metabolism: 15, 18
- Vitamin B6 metabolism: 14, 23
- Galactose metabolism: 14, 21
- CoA synthesis: 13, 12
- Glutamate metabolism: 13, 21
- Sulfur metabolism: 13, 20
- Purine synthesis: 13, 13
- Glutathione metabolism: 12, 24
- Alanine and aspartate metabolism: 12, 16
- Inositol phosphate metabolism: 11, 11
- Sphingolipid metabolism: 10, 6
- Butanoate metabolism: 9, 10
- Heme synthesis: 9, 10
- Beta-alanine metabolism: 8, 15
- Urea cycle: 8, 20
- Ascorbate and aldarate metabolism: 7, 13
- N-glycan degradation: 7, 6
- Nitrogen metabolism: 7, 6
- Aminobenzoate degradation: 6, 7
- Bile acid metabolism: 6, 2
- Plant polysaccharide degradation: 6, 5
- Nucleotide sugar metabolism: 6, 16
- Others: 6, 8
- Vitamin A metabolism: 6, 11
- Methane metabolism: 5, 6
- O-glycan degradation: 5, 2
- Unassigned: 5, 8
- Nucleotide salvage pathway: 4, 6
- Phenylpropanoid biosynthesis: 4, 2
- Cholesterol metabolism: 4, 3
- Squalene and cholesterol synthesis: 4, 7
- Geraniol degradation: 4, 8
- Fluorobenzoate degradation: 3, 1
- Benzoate degradation: 3, 2
- Steroid metabolism: 3, 5
- Tetrahydrobiopterin metabolism: 3, 2
- Primary amine metabolism: 3, 4
- Fatty acid biosynthesis: 3, 2
- ROS detoxification: 3, 9
- Zeatin biosynthesis: 2, 2
- Toluene degradation: 2, 3
- Atrazine degradation: 2, 2
- Oxidative phosphorylation: 2, 3
- Biosynthesis of siderophore group nonribosomal peptides: 2, 3
- Nicotine degradation: 2, 2
- Diterpenoid biosynthesis: 2, 1
- tRNA Charging: 2, 3
- Bile acid synthesis: 2, 9
- Taurine and hypotaurine metabolism: 2, 8
- Histone phosphorylation: 2, 5
- Limonene and pinene degradation: 2, 2
- Naphthalene degradation: 2, 4
- CoA catabolism: 2, 3
- Selenoamino acid metabolism: 2, 4
- Carbon fixation pathways in prokaryotes: 1, 4
- Glycine, serine and threonine metabolism: 1, 1
- Ether lipid metabolism: 1, 1
- Transport, extracellular: 1, 0
- C5-branched dibasic acid metabolism: 1, 1
- Heparan sulfate degradation: 1, 2
- Glycosphingolipid metabolism: 1, 1
- Arachidonic acid metabolism: 1, 2
- D-Arginine and D-ornithine metabolism: 1, 2
- Cyanoamino acid metabolism: 1, 2
- Lipoate metabolism: 1, 2
- Carbon fixation in photosynthetic organisms: 1, 1
- Isoquinoline alkaloid biosynthesis: 1, 1